Pathway: Biosynthesis of cofactors - Synechococcus sp. WH 7803 (part 1 of 2)
KEGG pathway syx01240
Organism: Synechococcus sp. WH 7803 (Prokaryotes > Bacteria > Cyanobacteriota > Synechococcus)
Genes are placed on KEGG's reference pathway by orthology. The organism may not use every step.
Class: Pathway map

Heme biosynthesis, plants and bacteria, glutamate => heme (module M00121, complete in this genome)
(1) L-Glutamate => L-Glutamyl-tRNA(Glu). tRNA(Glu) + L-Glutamate + ATP <=> L-Glutamyl-tRNA(Glu) + Diphosphate + AMP (R05578, EC 6.1.1.17). Catalysed by glutamyl-tRNA synthetase: gltX (SynWH7803_1836).
(2) L-Glutamyl-tRNA(Glu) => (S)-4-Amino-5-oxopentanoate. L-Glutamyl-tRNA(Glu) + NADPH + H+ <=> (S)-4-Amino-5-oxopentanoate + tRNA(Glu) + NADP+ (R04109, EC 1.2.1.70). Catalysed by glutamyl-tRNA reductase: hemA (SynWH7803_1299).
(3) (S)-4-Amino-5-oxopentanoate => 5-Aminolevulinate. 5-Aminolevulinate <=> (S)-4-Amino-5-oxopentanoate (R02272, EC 5.4.3.8). Catalysed by glutamate-1-semialdehyde 2,1-aminomutase: hemL (SynWH7803_1821).
(4) 5-Aminolevulinate => Porphobilinogen. 2 5-Aminolevulinate <=> Porphobilinogen + 2 H2O (R00036, EC 4.2.1.24). Catalysed by porphobilinogen synthase: hemB (SynWH7803_2099).
(5) Porphobilinogen => Hydroxymethylbilane. 4 Porphobilinogen + H2O <=> Hydroxymethylbilane + 4 Ammonia (R00084, EC 2.5.1.61). Catalysed by hydroxymethylbilane synthase: hemC (SynWH7803_0609).
(6) Hydroxymethylbilane => Uroporphyrinogen III. Hydroxymethylbilane <=> Uroporphyrinogen III + H2O (R03165, EC 4.2.1.75). Catalysed by uroporphyrinogen-III synthase: hemD (SynWH7803_2221).
(7) Uroporphyrinogen III => Coproporphyrinogen III. Uroporphyrinogen III <=> Coproporphyrinogen III + 4 CO2 (R03197, EC 4.1.1.37). Catalysed by uroporphyrinogen decarboxylase: hemE (SynWH7803_0755).
(8) Coproporphyrinogen III => Protoporphyrinogen IX. Coproporphyrinogen III + Oxygen <=> Protoporphyrinogen IX + 2 CO2 + 2 H2O (R03220, EC 1.3.3.3). Catalysed by coproporphyrinogen III oxidase: hemF (SynWH7803_0461).
(9) Protoporphyrinogen IX => Protoporphyrin. Protoporphyrinogen IX + 3 Acceptor <=> Protoporphyrin + 3 Reduced acceptor (R12605, EC 1.3.99.-). Catalysed by protoporphyrinogen IX oxidase: SynWH7803_1272.
(10) Protoporphyrin => Heme. Protoporphyrin + Fe2+ <=> Heme + 2 H+ (R00310, EC 4.98.1.1). Catalysed by protoporphyrin/coproporphyrin ferrochelatase: hemH (SynWH7803_0644).

Pimeloyl-ACP biosynthesis, BioC-BioH pathway, malonyl-ACP => pimeloyl-ACP (module M00572, complete in this genome)
(1) Malonyl-[acyl-carrier protein] => Malonyl-[acp] methyl ester. S-Adenosyl-L-methionine + Malonyl-[acyl-carrier protein] <=> S-Adenosyl-L-homocysteine + Malonyl-[acp] methyl ester (R09543, EC 2.1.1.197). Catalysed by malonyl-CoA O-methyltransferase: SynWH7803_2044.
(2) Malonyl-[acp] methyl ester => 3-Ketoglutaryl-[acp] methyl ester. Malonyl-[acp] methyl ester + Malonyl-[acyl-carrier protein] <=> 3-Ketoglutaryl-[acp] methyl ester + CO2 + Acyl-carrier protein (R10115, EC 2.3.1.179). Catalysed by 3-oxoacyl-[acyl-carrier-protein] synthase II: fabF (SynWH7803_0196).
(3) 3-Ketoglutaryl-[acp] methyl ester => 3-Hydroxyglutaryl-[acp] methyl ester. 3-Ketoglutaryl-[acp] methyl ester + NADPH + H+ <=> 3-Hydroxyglutaryl-[acp] methyl ester + NADP+ (R10116, EC 1.1.1.100). Catalysed by 3-oxoacyl-[acyl-carrier protein] reductase: fabG (SynWH7803_1861).
(4) 3-Hydroxyglutaryl-[acp] methyl ester => Enoylglutaryl-[acp] methyl ester. 3-Hydroxyglutaryl-[acp] methyl ester <=> Enoylglutaryl-[acp] methyl ester + H2O (R10117, EC 4.2.1.59). Catalysed by 3-hydroxyacyl-[acyl-carrier-protein] dehydratase: fabZ (SynWH7803_1957).
(5) Enoylglutaryl-[acp] methyl ester => Glutaryl-[acp] methyl ester. Enoylglutaryl-[acp] methyl ester + NADPH + H+ <=> Glutaryl-[acp] methyl ester + NADP+ (R10118, EC 1.3.1.10). Catalysed by enoyl-[acyl-carrier protein] reductase I: fabI (SynWH7803_0268).
(6) Glutaryl-[acp] methyl ester => 3-Ketopimeloyl-[acp] methyl ester. Glutaryl-[acp] methyl ester + Malonyl-[acyl-carrier protein] <=> 3-Ketopimeloyl-[acp] methyl ester + CO2 + Acyl-carrier protein (R10119, EC 2.3.1.179). Catalysed by 3-oxoacyl-[acyl-carrier-protein] synthase II: fabF.
(7) 3-Ketopimeloyl-[acp] methyl ester => 3-Hydroxypimeloyl-[acp] methyl ester. 3-Ketopimeloyl-[acp] methyl ester + NADPH + H+ <=> 3-Hydroxypimeloyl-[acp] methyl ester + NADP+ (R10120, EC 1.1.1.100). Catalysed by 3-oxoacyl-[acyl-carrier protein] reductase: fabG.
(8) 3-Hydroxypimeloyl-[acp] methyl ester => Enoylpimeloyl-[acp] methyl ester. 3-Hydroxypimeloyl-[acp] methyl ester <=> Enoylpimeloyl-[acp] methyl ester + H2O (R10121, EC 4.2.1.59). Catalysed by 3-hydroxyacyl-[acyl-carrier-protein] dehydratase: fabZ.
(9) Enoylpimeloyl-[acp] methyl ester => Pimeloyl-[acyl-carrier protein] methyl ester. Enoylpimeloyl-[acp] methyl ester + NADPH + H+ <=> Pimeloyl-[acyl-carrier protein] methyl ester + NADP+ (R10122, EC 1.3.1.10). Catalysed by enoyl-[acyl-carrier protein] reductase I: fabI.
(10) Pimeloyl-[acyl-carrier protein] methyl ester => Pimeloyl-[acyl-carrier protein]. Pimeloyl-[acyl-carrier protein] methyl ester + H2O <=> Pimeloyl-[acyl-carrier protein] + Methanol (R09725, EC 3.1.1.85). Catalysed by pimeloyl-[acyl-carrier protein] methyl ester esterase: SynWH7803_2043.

Pyrimidine ribonucleotide biosynthesis, UMP => UDP/UTP,CDP/CTP (module M00052, complete in this genome)
(1) UMP <=> UDP. ATP + UMP <=> ADP + UDP (R00158, EC 2.7.4.22). Catalysed by uridylate kinase: pyrH (SynWH7803_0639).
(2) UDP <=> UTP. ATP + UDP <=> ADP + UTP (R00156, EC 2.7.4.6). Catalysed by nucleoside-diphosphate kinase: ndk (SynWH7803_2388).
(3) UTP => CTP. ATP + UTP + Ammonia <=> ADP + Orthophosphate + CTP (R00571, EC 6.3.4.2). Catalysed by CTP synthase: pyrG (SynWH7803_2461). Alternatively: ATP + UTP + L-Glutamine + H2O <=> ADP + Orthophosphate + CTP + L-Glutamate (R00573, EC 6.3.4.2). Catalysed by CTP synthase: pyrG.
(4) CTP <=> CDP. ATP + CDP <=> ADP + CTP (R00570, EC 2.7.4.6). Catalysed by nucleoside-diphosphate kinase: ndk.

NAD biosynthesis, aspartate => quinolinate => NAD (module M00115, complete in this genome)
(1) L-Aspartate => Iminoaspartate. L-Aspartate + Oxygen <=> Iminoaspartate + Hydrogen peroxide (R00481, EC 1.4.3.16). Catalysed by L-aspartate oxidase: nadB (SynWH7803_2204).
(2) Iminoaspartate => Quinolinate. Quinolinate + 2 H2O + Orthophosphate <=> Iminoaspartate + Glycerone phosphate (R04292, EC 2.5.1.72). Catalysed by quinolinate synthase: nadA (SynWH7803_1198).
(3) Quinolinate => Nicotinate D-ribonucleotide. Nicotinate D-ribonucleotide + Diphosphate + CO2 <=> Quinolinate + 5-Phospho-alpha-D-ribose 1-diphosphate (R03348, EC 2.4.2.19). Catalysed by nicotinate-nucleotide pyrophosphorylase (carboxylating): nadC (SynWH7803_2337).
(4) Nicotinate D-ribonucleotide => Deamino-NAD+. ATP + Nicotinate D-ribonucleotide <=> Diphosphate + Deamino-NAD+ (R03005, EC 2.7.7.18). Catalysed by nicotinate-nucleotide adenylyltransferase: nadD (SynWH7803_2008).
(5) Deamino-NAD+ => NAD+. ATP + Deamino-NAD+ + L-Glutamine + H2O <=> AMP + Diphosphate + NAD+ + L-Glutamate (R00257, EC 6.3.5.1). Catalysed by NAD+ synthase (glutamine-hydrolysing): nadE (SynWH7803_2009).

Coenzyme A biosynthesis, pantothenate => CoA (module M00120, complete in this genome)
(1) Pantothenate => D-4'-Phosphopantothenate. ATP + Pantothenate <=> ADP + D-4'-Phosphopantothenate (R03018, EC 2.7.1.33). Catalysed by type III pantothenate kinase: SynWH7803_2173.
(2) D-4'-Phosphopantothenate => (R)-4'-Phosphopantothenoyl-L-cysteine. CTP + D-4'-Phosphopantothenate + L-Cysteine <=> CMP + Diphosphate + (R)-4'-Phosphopantothenoyl-L-cysteine (R04231, EC 6.3.2.5). Catalysed by phosphopantothenoylcysteine decarboxylase / phosphopantothenate---cysteine ligase: dfp (SynWH7803_0351).
(3) (R)-4'-Phosphopantothenoyl-L-cysteine => Pantetheine 4'-phosphate. (R)-4'-Phosphopantothenoyl-L-cysteine <=> Pantetheine 4'-phosphate + CO2 (R03269, EC 4.1.1.36). Catalysed by phosphopantothenoylcysteine decarboxylase / phosphopantothenate---cysteine ligase: dfp.
(4) Pantetheine 4'-phosphate => Dephospho-CoA. ATP + Pantetheine 4'-phosphate <=> Diphosphate + Dephospho-CoA (R03035, EC 2.7.7.3). Catalysed by pantetheine-phosphate adenylyltransferase: coaD (SynWH7803_1268).
(5) Dephospho-CoA => CoA. ATP + Dephospho-CoA <=> ADP + CoA (R00130, EC 2.7.1.24). Catalysed by dephospho-CoA kinase: coaE (SynWH7803_2384).

Biotin biosynthesis, pimeloyl-ACP/CoA => biotin (module M00123, complete in this genome)
(1) Pimeloyl-[acyl-carrier protein] => 8-Amino-7-oxononanoate. Pimeloyl-[acyl-carrier protein] + L-Alanine <=> 8-Amino-7-oxononanoate + Acyl-carrier protein + CO2 (R10124, EC 2.3.1.47). Catalysed by 8-amino-7-oxononanoate synthase: bioF (SynWH7803_2042).
(2) New starting compound: Pimeloyl-CoA => 8-Amino-7-oxononanoate. Pimeloyl-CoA + L-Alanine <=> 8-Amino-7-oxononanoate + CoA + CO2 (R03210, EC 2.3.1.47). Catalysed by 8-amino-7-oxononanoate synthase: bioF.
(3) 8-Amino-7-oxononanoate => 7,8-Diaminononanoate. S-Adenosyl-L-methionine + 8-Amino-7-oxononanoate <=> S-Adenosyl-4-methylthio-2-oxobutanoate + 7,8-Diaminononanoate (R03231, EC 2.6.1.62). Catalysed by adenosylmethionine---8-amino-7-oxononanoate aminotransferase: bioA (SynWH7803_2048).
(4) 7,8-Diaminononanoate => Dethiobiotin. ATP + 7,8-Diaminononanoate + CO2 <=> ADP + Orthophosphate + Dethiobiotin (R03182, EC 6.3.3.3). Catalysed by dethiobiotin synthetase: bioD (SynWH7803_2045).
(5) Dethiobiotin => Biotin. Dethiobiotin + Sulfur donor + 2 S-Adenosyl-L-methionine + 2 e- + 2 H+ <=> Biotin + 2 L-Methionine + 2 5'-Deoxyadenosine (R01078, EC 2.8.1.6). Catalysed by biotin synthase: bioB (SynWH7803_1530).

Molybdenum cofactor biosynthesis, GTP => molybdenum cofactor (module M00880, complete in this genome)
(1) GTP => (8S)-3',8-Cyclo-7,8-dihydroguanosine 5'-triphosphate. GTP + S-Adenosyl-L-methionine + Reduced acceptor <=> (8S)-3',8-Cyclo-7,8-dihydroguanosine 5'-triphosphate + 5'-Deoxyadenosine + L-Methionine + Acceptor (R09394, EC 4.1.99.22). Catalysed by GTP 3',8-cyclase: moaA (SynWH7803_2478).
(2) (8S)-3',8-Cyclo-7,8-dihydroguanosine 5'-triphosphate => Precursor Z. (8S)-3',8-Cyclo-7,8-dihydroguanosine 5'-triphosphate + H2O <=> Precursor Z + Diphosphate (R11372, EC 4.6.1.17). Catalysed by cyclic pyranopterin monophosphate synthase: moaC (SynWH7803_2484).
(3) Precursor Z => Molybdopterin. Precursor Z + 2 Thiocarboxy-[sulfur-carrier protein] <=> Molybdopterin + 2 Sulfur-carrier protein (R09395, EC 2.8.1.12). Catalysed by molybdopterin synthase catalytic subunit: moaE (SynWH7803_2486).
(4) Molybdopterin => Adenylated molybdopterin. ATP + Molybdopterin <=> Diphosphate + Adenylated molybdopterin (R09726, EC 2.7.7.75). Catalysed by molybdopterin adenylyltransferase: moaB (SynWH7803_2488).
(5) Adenylated molybdopterin => Molybdoenzyme molybdenum cofactor. Adenylated molybdopterin + Molybdate <=> Molybdoenzyme molybdenum cofactor + AMP + H2O (R09735, EC 2.10.1.1). Catalysed by molybdopterin molybdotransferase: moeA (SynWH7803_2485).

Adenine ribonucleotide biosynthesis, IMP => ADP,ATP (module M00049, complete in this genome)
(1) IMP => N6-(1,2-Dicarboxyethyl)-AMP. GTP + IMP + L-Aspartate <=> GDP + Orthophosphate + N6-(1,2-Dicarboxyethyl)-AMP (R01135, EC 6.3.4.4). Catalysed by adenylosuccinate synthase: purA (SynWH7803_0620).
(2) N6-(1,2-Dicarboxyethyl)-AMP => AMP. N6-(1,2-Dicarboxyethyl)-AMP <=> Fumarate + AMP (R01083, EC 4.3.2.2). Catalysed by adenylosuccinate lyase: purB (SynWH7803_2038).
(3) AMP => ADP. ATP + AMP <=> 2 ADP (R00127, EC 2.7.4.3). Catalysed by adenylate kinase: adk (SynWH7803_0415).
(4) ADP => ATP. ATP + NDP <=> ADP + Nucleoside triphosphate (R00331, EC 2.7.4.6). Catalysed by nucleoside-diphosphate kinase: ndk.

Lipoic acid biosynthesis, plants and bacteria, octanoyl-ACP => dihydrolipoyl-E2/H (module M00881, complete in this genome)
(1) Octanoyl-[acp] => [Lipoyl-carrier protein E2]-N6-octanoyl-L-lysine. Octanoyl-[acp] + Lipoyl-carrier protein E2 <=> [Lipoyl-carrier protein E2]-N6-octanoyl-L-lysine + Acyl-carrier protein (R12427, EC 2.3.1.181). Catalysed by lipoyl(octanoyl) transferase: lipB (SynWH7803_0579).
(2) [Lipoyl-carrier protein E2]-N6-octanoyl-L-lysine => Enzyme N6-(dihydrolipoyl)lysine. [Lipoyl-carrier protein E2]-N6-octanoyl-L-lysine + [Fe-S] cluster scaffold protein carrying a [4Fe-4S]2+ cluster + 2 S-Adenosyl-L-methionine + 2 Reduced [2Fe-2S] ferredoxin + 8 H+ <=> Enzyme N6-(dihydrolipoyl)lysine + [Fe-S] cluster scaffold protein + 2 Hydrogen sulfide + 4 Fe2+ + 2 L-Methionine + 2 5'-Deoxyadenosine + 2 Oxidized [2Fe-2S] ferredoxin (R12423, EC 2.8.1.8). Catalysed by lipoyl synthase: lipA (SynWH7803_0387), lipA (SynWH7803_1526).
(3) From the substrate of step 1: Octanoyl-[acp] => [Glycine cleavage system H]-N6-octanoyl-L-lysine. Octanoyl-[acp] + Glycine cleavage system H <=> [Glycine cleavage system H]-N6-octanoyl-L-lysine + Acyl-carrier protein (R12428, EC 2.3.1.181). Catalysed by lipoyl(octanoyl) transferase: lipB.
(4) [Glycine cleavage system H]-N6-octanoyl-L-lysine => Dihydrolipoylprotein. [Glycine cleavage system H]-N6-octanoyl-L-lysine + [Fe-S] cluster scaffold protein carrying a [4Fe-4S]2+ cluster + 2 S-Adenosyl-L-methionine + 2 Reduced [2Fe-2S] ferredoxin + 8 H+ <=> Dihydrolipoylprotein + [Fe-S] cluster scaffold protein + 2 Hydrogen sulfide + 4 Fe2+ + 2 L-Methionine + 2 5'-Deoxyadenosine + 2 Oxidized [2Fe-2S] ferredoxin (R12424, EC 2.8.1.8). Catalysed by lipoyl synthase: lipA.

Cobalamin biosynthesis, anaerobic, uroporphyrinogen III => sirohydrochlorin => cobyrinate a,c-diamide (module M00924, partly present)
(1) Uroporphyrinogen III => Precorrin 2. 2 S-Adenosyl-L-methionine + Uroporphyrinogen III <=> 2 S-Adenosyl-L-homocysteine + Precorrin 2 (R03194, EC 2.1.1.107). Catalysed by uroporphyrin-III C-methyltransferase: cobA (SynWH7803_2489).
(2) Precorrin 2 => Sirohydrochlorin. Reaction R03947. No gene is listed for this step.
(3) Sirohydrochlorin => Cobalt-sirohydrochlorin. Sirohydrochlorin + Cobalt ion <=> Cobalt-sirohydrochlorin + 2 H+ (R05807, EC 4.99.1.3). Catalysed by sirohydrochlorin cobaltochelatase: cbiX (SynWH7803_1422).
(4) Cobalt-sirohydrochlorin => Cobalt-factor III. Cobalt-sirohydrochlorin + S-Adenosyl-L-methionine <=> Cobalt-factor III + S-Adenosyl-L-homocysteine (R05808, EC 2.1.1.151). Catalysed by precorrin-2/cobalt-factor-2 C20-methyltransferase: cobI (SynWH7803_0561).
(5) Cobalt-factor III => Cobalt-precorrin 4. S-Adenosyl-L-methionine + Cobalt-factor III + Reduced acceptor <=> S-Adenosyl-L-homocysteine + Cobalt-precorrin 4 + Acceptor (R11580, EC 2.1.1.272). Catalysed by cobalt-precorrin 5A hydrolase / cobalt-factor III methyltransferase / precorrin-3B C17-methyltransferase: cbiG (SynWH7803_0388).
(6) Cobalt-precorrin 4 => Cobalt-precorrin 5A. Cobalt-precorrin 4 + S-Adenosyl-L-methionine <=> Cobalt-precorrin 5A + S-Adenosyl-L-homocysteine (R05810, EC 2.1.1.271). Catalysed by precorrin-4/cobalt-precorrin-4 C11-methyltransferase: cobM (SynWH7803_1853).
(7) Cobalt-precorrin 5A => Cobalt-precorrin 5B. Cobalt-precorrin 5A + H2O <=> Cobalt-precorrin 5B + Acetaldehyde (R07772, EC 3.7.1.12). Catalysed by cobalt-precorrin 5A hydrolase / cobalt-factor III methyltransferase / precorrin-3B C17-methyltransferase: cbiG.
(8) Cobalt-precorrin 5B => Cobalt-precorrin 6. Cobalt-precorrin 5B + S-Adenosyl-L-methionine <=> Cobalt-precorrin 6 + S-Adenosyl-L-homocysteine (R07773, EC 2.1.1.195). Catalysed by cobalt-precorrin-5B (C1)-methyltransferase: cbiD (SynWH7803_0047).
(9) Cobalt-precorrin 6 => Cobalt-dihydro-precorrin 6. Cobalt-precorrin 6 + NADH + H+ <=> Cobalt-dihydro-precorrin 6 + NAD+ (R05812, EC 1.3.1.106). Catalysed by precorrin-6A/cobalt-precorrin-6A reductase: cobK (SynWH7803_0618).
(10) Cobalt-dihydro-precorrin 6 => Cobalt-precorrin 7. Cobalt-dihydro-precorrin 6 + S-Adenosyl-L-methionine <=> Cobalt-precorrin 7 + S-Adenosyl-L-homocysteine + CO2 (R07774, EC 2.1.1.196). Catalysed by precorrin-6B C5,15-methyltransferase / cobalt-precorrin-6B C5,C15-methyltransferase: cobL (SynWH7803_1707).
(11) Cobalt-precorrin 7 => Cobalt-precorrin 8. Cobalt-precorrin 7 + S-Adenosyl-L-methionine <=> Cobalt-precorrin 8 + S-Adenosyl-L-homocysteine (R07775, EC 2.1.1.289). Catalysed by precorrin-6B C5,15-methyltransferase / cobalt-precorrin-6B C5,C15-methyltransferase: cobL.
(12) Cobalt-precorrin 8 <=> Cobyrinate (R05814, EC 5.4.99.60). Catalysed by precorrin-8X/cobalt-precorrin-8 methylmutase: cobH (SynWH7803_0083).
(13) Cobyrinate => Cob(II)yrinate a,c diamide. Cobyrinate + 2 L-Glutamine + 2 ATP + 2 H2O <=> Cob(II)yrinate a,c diamide + 2 L-Glutamate + 2 ADP + 2 Orthophosphate (R05815, EC 6.3.5.11). Catalysed by cobyrinic acid a,c-diamide synthase: cobB (SynWH7803_1563).

Phylloquinone biosynthesis, chorismate (+ phytyl-PP) => phylloquinol (module M00932, partly present)
(1) Chorismate <=> Isochorismate (R01717, EC 5.4.4.2). Catalysed by menaquinone-specific isochorismate synthase: menF (SynWH7803_2319).
(2) Isochorismate => 2-Succinyl-5-enolpyruvyl-6-hydroxy-3-cyclohexene-1-carboxylate. Isochorismate + 2-Oxoglutarate <=> 2-Succinyl-5-enolpyruvyl-6-hydroxy-3-cyclohexene-1-carboxylate + CO2 (R08165, EC 2.2.1.9). Catalysed by 2-succinyl-5-enolpyruvyl-6-hydroxy-3-cyclohexene-1-carboxylate synthase: menD (SynWH7803_1021).
(3) 2-Succinyl-5-enolpyruvyl-6-hydroxy-3-cyclohexene-1-carboxylate => (1R,6R)-6-Hydroxy-2-succinylcyclohexa-2,4-diene-1-carboxylate. Reaction R08166. No gene is listed for this step.
(4) (1R,6R)-6-Hydroxy-2-succinylcyclohexa-2,4-diene-1-carboxylate => 2-Succinylbenzoate. 2-Succinylbenzoate + H2O <=> (1R,6R)-6-Hydroxy-2-succinylcyclohexa-2,4-diene-1-carboxylate (R04031, EC 4.2.1.113). Catalysed by o-succinylbenzoate synthase: menC (SynWH7803_2317).
(5) 2-Succinylbenzoate => 2-Succinylbenzoyl-CoA. ATP + 2-Succinylbenzoate + CoA <=> AMP + Diphosphate + 2-Succinylbenzoyl-CoA (R04030, EC 6.2.1.26). Catalysed by o-succinylbenzoate---CoA ligase: menE (SynWH7803_2316).
(6) 2-Succinylbenzoyl-CoA => 1,4-Dihydroxy-2-naphthoyl-CoA. 2-Succinylbenzoyl-CoA <=> 1,4-Dihydroxy-2-naphthoyl-CoA + H2O (R07263, EC 4.1.3.36). Catalysed by naphthoate synthase: menB (SynWH7803_1022).
(7) 1,4-Dihydroxy-2-naphthoyl-CoA => 1,4-Dihydroxy-2-naphthoate. 1,4-Dihydroxy-2-naphthoyl-CoA + H2O <=> 1,4-Dihydroxy-2-naphthoate + CoA (R07262, EC 3.1.2.28). Catalysed by 1,4-dihydroxy-2-naphthoyl-CoA hydrolase: SynWH7803_2315.
(8) 1,4-Dihydroxy-2-naphthoate => 2-Carboxy-1,4-naphthoquinone. Reaction R12254. No gene is listed for this step.
(9) 2-Carboxy-1,4-naphthoquinone + Phytyl diphosphate => 2-Phytyl-1,4-naphthoquinone. Phytyl diphosphate + 2-Carboxy-1,4-naphthoquinone <=> 2-Phytyl-1,4-naphthoquinone + Diphosphate + CO2 (R12255, EC 2.5.1.130). Catalysed by 2-carboxy-1,4-naphthoquinone phytyltransferase: menA (SynWH7803_2318).
(10) 2-Phytyl-1,4-naphthoquinone => Demethylphylloquinol. 2-Phytyl-1,4-naphthoquinone + NADPH + H+ <=> Demethylphylloquinol + NADP+ (R11061, EC 1.6.5.12). Catalysed by demethylphylloquinone reductase: ndh (SynWH7803_2175).
(11) Demethylphylloquinol => Phylloquinol. Demethylphylloquinol + S-Adenosyl-L-methionine <=> Phylloquinol + S-Adenosyl-L-homocysteine (R04994, EC 2.1.1.329). Catalysed by demethylphylloquinol methyltransferase: ubiE (SynWH7803_1772).

Cobalamin biosynthesis, aerobic, uroporphyrinogen III => precorrin 2 => cobyrinate a,c-diamide (module M00925, partly present)
(1) Uroporphyrinogen III => Precorrin 2. Reaction R03194 (cobA), as in step 1 of module M00924.
(2) Precorrin 2 => Precorrin 3A. S-Adenosyl-L-methionine + Precorrin 2 <=> S-Adenosyl-L-homocysteine + Precorrin 3A + H+ (R03948, EC 2.1.1.130). Catalysed by precorrin-2/cobalt-factor-2 C20-methyltransferase: cobI.
(3) Precorrin 3A => Precorrin 3B. Reaction R05217. No gene is listed for this step.
(4) Precorrin 3B => Precorrin 4. S-Adenosyl-L-methionine + Precorrin 3B <=> S-Adenosyl-L-homocysteine + Precorrin 4 (R05180, EC 2.1.1.131). Catalysed by cobalt-precorrin 5A hydrolase / cobalt-factor III methyltransferase / precorrin-3B C17-methyltransferase: cbiG.
(5) Precorrin 4 => Precorrin 5. S-Adenosyl-L-methionine + Precorrin 4 <=> S-Adenosyl-L-homocysteine + Precorrin 5 (R05181, EC 2.1.1.133). Catalysed by precorrin-4/cobalt-precorrin-4 C11-methyltransferase: cobM.
(6) Precorrin 5 => Precorrin 6X. Reaction R05219. No gene is listed for this step.
(7) Precorrin 6X => Precorrin 6Y. Precorrin 6Y + NADP+ <=> Precorrin 6X + NADPH + H+ (R05150, EC 1.3.1.54). Catalysed by precorrin-6A/cobalt-precorrin-6A reductase: cobK.
(8) Precorrin 6Y => Precorrin 8X. 2 S-Adenosyl-L-methionine + Precorrin 6Y <=> 2 S-Adenosyl-L-homocysteine + Precorrin 8X + CO2 (R05149, EC 2.1.1.132). Catalysed by precorrin-6B C5,15-methyltransferase / cobalt-precorrin-6B C5,C15-methyltransferase: cobL.
(9) Precorrin 8X <=> Hydrogenobyrinate (R05177, EC 5.4.99.61). Catalysed by precorrin-8X/cobalt-precorrin-8 methylmutase: cobH.
(10) Hydrogenobyrinate => Hydrogenobyrinate a,c diamide. Hydrogenobyrinate + 2 L-Glutamine + 2 ATP + 2 H2O <=> Hydrogenobyrinate a,c diamide + 2 Orthophosphate + 2 L-Glutamate + 2 ADP (R05224, EC 6.3.5.9). Catalysed by cobyrinic acid a,c-diamide synthase: cobB.
(11) Hydrogenobyrinate a,c diamide => Cob(II)yrinate a,c diamide. Hydrogenobyrinate a,c diamide + Cobalt ion + ATP + H2O <=> Cob(II)yrinate a,c diamide + Orthophosphate + ADP + H+ (R05227, EC 6.6.1.2). Catalysed by cobaltochelatase CobN: cobN (SynWH7803_1275).
